# Cardiolipin Biosynthesis CL(14:0/22:5(4Z,7Z,10Z,13Z,16Z)/20:3(11Z,14Z,17Z)/20:3(11Z,14Z,17Z)) (SMP0202564)

Organism: Homo sapiens
Category: Metabolic

## Reactions among these elements
1. Dihydroxyacetone phosphate + NADH => Glycerol 3-phosphate + NAD; catalysed by Glycerol-3-phosphate dehydrogenase [NAD(+)], cytoplasmic (GPD1)
2. Tetradecanoyl-CoA  + Glycerol 3-phosphate => Coenzyme A + LysoPA(14:0/0:0); catalysed by Glycerol-3-phosphate acyltransferase (GPAM), glycerol-3-phosphate acyltransferase
3. LysoPA(14:0/0:0) + Osbondoyl-CoA => Coenzyme A + PA(14:0/22:5(4Z,7Z,10Z,13Z,16Z)); catalysed by 1-Acyl-sn-glycerol-3-phosphate acyltransferase epsilon

## Proteins
Glycerol-3-phosphate dehydrogenase [NAD(+)], cytoplasmic (GPD1, P21695); 1-Acyl-sn-glycerol-3-phosphate acyltransferase epsilon (AGPAT5, Q9NUQ2); Phosphatidate cytidylyltransferase 2 (CDS2, O95674); CDP-diacylglycerol--glycerol-3-phosphate 3-phosphatidyltransferase, mitochondrial (PGS1, Q32NB8); Phosphatidylglycerophosphatase and protein-tyrosine phosphatase 1 (PTPMT1, Q8WUK0); Cardiolipin synthase (CRLS1, Q9UJA2); Glycerol-3-phosphate acyltransferase

## Genes in the diagram
GPAM

## Metabolites
Coenzyme A; Cytidine monophosphate; Cytidine triphosphate; Dihydroxyacetone phosphate; Glycerol 3-phosphate; Hydrogen Ion; LysoPA(14:0/0:0); NAD; NADH; Osbondoyl-CoA; PA(14:0/22:5(4Z,7Z,10Z,13Z,16Z)); PG(16:0/16:0); Phosphate; Pyrophosphate; Tetradecanoyl-CoA ; Water

## Summary
Cardiolipin (CL) is an important component of the inner mitochondrial membrane where it constitutes about 20% of the total lipid composition. It is essential for the optimal function of numerous enzymes that are involved in mitochondrial energy metabolism (Wikipedia). Cardiolipin biosynthesis occurs mainly in the mitochondria, but there also exists an alternative synthesis route for CDP-diacylglycerol that takes place in the endoplasmic reticulum. This second route may supplement this pathway. All membrane-localized enzymes are coloured dark green in the image. First, dihydroxyacetone phosphate (or glycerone phosphate) from glycolysis is used by the cytosolic enzyme glycerol-3-phosphate dehydrogenase [NAD(+)] to synthesize sn-glycerol 3-phosphate. Second, the mitochondrial outer membrane enzyme glycerol-3-phosphate acyltransferase esterifies an acyl-group to the sn-1 position of sn-glycerol 3-phosphate to form 1-acyl-sn-glycerol 3-phosphate (lysophosphatidic acid or LPA). Third, the enzyme 1-acyl-sn-glycerol-3-phosphate acyltransferase converts LPA into phosphatidic acid (PA or 1,2-diacyl-sn-glycerol 3-phosphate) by esterifying an acyl-group to the sn-2 position of the glycerol backbone. PA is then transferred to the inner mitochondrial membrane to continue cardiolipin synthesis. Fourth, magnesium-dependent phosphatidate cytidylyltransferase catalyzes the conversion of PA into CDP-diacylglycerol. Fifth, CDP-diacylglycerol--glycerol-3-phosphate 3-phosphatidyltransferase synthesizes phosphatidylglycerophosphate (PGP). Sixth, phosphatidylglycerophosphatase and protein-tyrosine phosphatase dephosphorylates PGP to form phosphatidylglycerol (PG). Last, cardiolipin synthase catalyzes the synthesis of cardiolipin by transferring a phosphatidyl group from a second CDP-diacylglycerol to PG. It requires a divalent metal cation cofactor.

## References
PMID 16678169, PMID 21173190, PMID 22409430, PMID 18238778, PMID 16460752, PMID 24549054, PMID 7772607, PMID 14702039, PMID 17974005